Exchange and demand reactions in Bacteroides thetaiotaomicron VPI-5482
Subsystem of iexGF_MM_BT (opencobra/cobratoolbox), a genome-scale metabolic model of Bacteroides thetaiotaomicron VPI-5482. It holds 604 reactions.

Boundary reactions, compartment u, both ways: 10fthf5glu; 10fthf6glu; 10fthf7glu; 10fthf; 11-cis-retfa; 12ethd; 12ppd-R; 12ppd-S; 13-cis-retnglc; 1glyc_hs; 1mncam; 2425dhvitd2; 2425dhvitd3; 24nph; 25hvitd2; 25hvitd3; 2fuclac; 2hb; 2mcit; 2omfuc; 2omxyl; 34dhoxpeg; 35cgmp; 3aib-D; 3aib; 3ddlhept; 3fuclac; 3mlda; 4abut; 4hdebrisoquine; 4hphac; 4hpro-LT; 4mptnl; 4mtolbutamide; 4nph; 4nphsf; 4pyrdx; 5adtststerone; 5adtststeroneglc; 5adtststerones; 5dhf; 5fthf; 5homeprazole; 5htrp; 5mthf; 5thf; 6dhf; 6htststerone; 6thf; 7dhf; 7ocholate; 7thf; 9-cis-retfa; Lcystin; Rtotal2; Rtotal3; Rtotal; Ser_Thr; T_antigen; Tn_antigen; Tyr-ggn; abt; ac; acac; acald; acerA; acetol; Acetone; acgal; acgalfucgalacgalfuc12gal14acglcgalgluside_hs; acgalfucgalacgalfucgalacglcgal14acglcgalgluside_hs; acgalglcur; acgalidour2s; acgalidour; acgam; ach; acn13acngalgbside_hs; acn23acngalgbside_hs; acnacngal14acglcgalgluside_hs; acnacngalgbside_hs; acnam; acngalacglcgal14acglcgalgluside_hs; ade; adn; adocbl; ADP C10H12N5O10P2; adprbp; adprib; adrn; adrnl; aflatoxin; ahandrostanglc; ak2lgchol_hs; akg; ala-B; ala-D; ala-L; alaala; alaasp; alagln; alaglu; alagly; alahis; alaleu; alathr; aldstrn; amannan140; AMP C10H12N5O7P; amylose300; andrstrn; andrstrnglc; antipyrene; apio-D; apnnox; appnn; aprgstrn; aqcobal; arab-L; arabinan101; arabinogal; arabttr; arach; arachd; arg-L; argarg; ascb-L; asn-L; asp-D; asp-L; ATP C10H12N5O13P3; avite1; avite2; bglc; bhb; bildglcur; bilglcur; bilirub; biocyt; btn; but; bvite; bz; ca2; CAMP C10H11N5O6P; carn; caro; carveol; cbl1; cca_d3; cd2.

Boundary reactions, compartment u, both ways: cgly; chol; cholate; chsterol; chtbs; chtn; cit; cl; clpnd; CMP C9H12N3O8P; CO2; Carbon monoxide; Co2+; core2; core3; core4; core5; core6; core7; core8; coumarin; cps_bt; creat; crmp_hs; crn; crtsl; crtstrn; crvnc; csn; cspg_a; cspg_a_degr; cspg_ab_rest; cspg_b; cspg_b_degr; cspg_c; cspg_c_degr; cspg_c_rest; cspg_d; cspg_e; ctbt; cu2; cyan; cys-L; cytd; dad-2; dag_hs; dcsptn1; dcyt; debrisoquine; dextran40; dgchol; dgsn; dhdascb; dhf; digalsgalside_hs; din; dlnlcg; dmantipyrine; dmhptcrn; dopa; dopasf; drib; dsT_antigen; dt5hsu; duri; eaflatoxin; ebastine; ebastineoh; eicostet; elaid; estradiol; estradiolglc; estriolglc; estroneglc; estrones; etha; etoh; f1a; fe2; fe3; fe3dcit; fol; for; fru; fuc-L; fuc13galacglcgal14acglcgalgluside_hs; fuc14galacglcgalgluside_hs; fucacgalfucgalacglcgalgluside_hs; fucacngal14acglcgalgluside_hs; fucacngalacglcgalgluside_hs; fucfuc12gal14acglcgalgluside_hs; fucfuc132galacglcgal14acglcgalgluside_hs; fucfucfucgalacglc13galacglcgal14acglcgalgluside_hs; fucfucfucgalacglcgal14acglcgalgluside_hs; fucfucgalacglcgalgluside_hs; fucgal14acglcgalgluside_hs; fucgalfucgalacglcgalgluside_hs; fucgalgbside_hs; fucneulacnhx; fum; gal; galacglcgalgbside_hs; galam; galfuc12gal14acglcgalgluside_hs; galfucgalacglcgal14acglcgalgluside_hs; galgalfucfucgalacglcgalacglcgal14acglcgalgluside_hs; galgalgalthcrm_hs; galur; gam26s; gam; gbside_hs; gchola; gd1b2_hs; gd1c_hs; gdchola; GDP C10H12N5O11P2; glc-D; glcur; glgchlo; gln-L; gltcho; gltdechol; glu-L; gluala; gly; glyasn; glyasp; glyb; glyc-S; glyc; glycogen1500; glygln; glyglu; glygly; glygn2; glygn4; glygn5; glyleu; glymet; glyphe; glypro; glysar; glytyr; GMP C10H12N5O8P; gncore1; gncore2; gp1c_hs; gp1calpha_hs; gq1b_hs; gq1balpha_hs.

Boundary reactions, compartment u, both ways: gsn; gt1a_hs; gthox; gthrd; GTP C10H12N5O14P3; gua; gum; gumdchac; gumgchol; gumtchol; h2; h2o2; H2O; h2s; H+; ha; ha_deg1; ha_pre1; hco3; hcoumarin; hdca; hdcea; hestratriol; hexc; hg2; his-L; hista; hom-L; homogal; hpdca; hspg; hspg_degr_10; hspg_degr_11; hspg_degr_12; hspg_degr_13; hspg_degr_14; hspg_degr_15; hspg_degr_1; hspg_degr_2; hspg_degr_3; hspg_degr_4; hspg_degr_5; hspg_degr_6; hspg_degr_7; hspg_degr_8; hspg_degr_9; hspg_rest; htaxol; hxan; i; idour; IDP C10H11N4O11P2; ile-L; IMP C10H11N4O8P; inost; ins; inulin; isobut; isocapr; isoval; k; kdo; kesto; kestopt; kestottr; ksi; ksi_deg1; ksii_core2; ksii_core4; l2n2m2mn; lac-D; lac-L; lacdfucttr; lacndfuchx; lacnfucpt; lacnnttr; lacnttr; lcts; leu-L; leugly; leuktrA4; leuktrB4; leuktrD4; leuktrE4; leuktrF4; leuleu; levan1000; levanb; levanttr; levantttr; lgnc; limnen; Lipoate; lmn2; lmn30; lneldc; lnlc; lnlnca; lnlncg; lpchol_hs; lps_bt; lys-L; m2mn; mag_hs; malt; malthp; malthx; maltpt; malttr; maltttr; man; manb; manpt; mantr; manttr; melib; meoh; mepi; mercplaccys; met-L; metala; mg2; mn2; mn; mqn10; mqn11; mqn7; mqn8; mqn9; mthgxl; n2m2mn; n2m2nmasn; Sodium; nac; Nicotinamide adenine dinucleotide; Nicotinamide adenine dinucleotide phosphate; ncam; neulacnttr; Ammonium; nifedipine; NMN C11H14N2O8P; no2; no; npthl; nrpphr; nrpphrsf; nrvnc; O2; Superoxide anion; oagd3_hs.

Boundary reactions, compartment u, both ways: oagt3_hs; ocdca; ocdcea; octa; Hydroxide ion HO; oligofru4; omeprazole; onpthl; orn; oxa; pac; paf_hs; Pb; pchol_hs; pe_cer1_bt; pe_hs; pect; pecticgal; pectindchac; pectingchol; pectintchol; peplys; perillyl; pglyc_hs; phe-L; pheacgln; phearg; pheme; phyQ; phyt; Phosphate; pnto-R; ppa; prgstrn; pro-D; pro-L; progly; prostgd2; prostge1; prostge2; prostgf2; prostgh2; prostgi2; ps_hs; psyl; psylchol; psyltchol; psyltdechol; ptdca; ptrc; pullulan1200; pydam; pydx; pydxn; pyr; raffin; rbt; retfa; retinol-9-cis; retinol-cis-11; retinol; retn; retnglc; rhamnogalurII; rhamnogalurI; rib-D; ribflv; rmn; s2l2fn2m2masn; s2l2n2m2m; s2l2n2m2masn; s2l2n2m2mn; sT_antigen; sTn_antigen; sarcs; sbt-D; sel; ser-D; ser-L; sl-L; so4; spc_hs; sph1p; sphmyln_bt; sphs1p; spmd; srtn; starch1200; strch1; strch2; strdnc; stys; succ; sucr; tag_hs; tagat-D; taur; taxol; tchola; tcynt; tdchola; tdechola; tethex3; tetpent3; tetpent6; tettet6; thf; thm; thmmp; thmtp; thr-L; thym; thymd; thyox-L; tmndnc; tolbutamide; tre; triodthy; triodthysuf; trp-L; tststerone; tststeroneglc; tststerones; tsul; ttdca; txa2; tymsf; tyr-L; UDP C9H11N2O12P2; UMP C9H11N2O9P; unsdigalur; ura; Urate C5H4N4O3; Urea CH4N2O; uri; UTP C9H11N2O15P3; vacc; val-L; vitd2; vitd3; whddca; whhdca; whtststerone; whttdca; xan; xolest2_hs; xolest_hs; xoltri24; xoltri25; xoltri27.

Boundary reactions, compartment u, both ways: xyl-D; xylt; yvite; zn2.